Pathway: Nucleotide metabolism - Staphylococcus warneri
KEGG pathway swa01232
Organism: Staphylococcus warneri (Prokaryotes > Bacteria > Bacilli > Staphylococcus)
The steps and any description are KEGG's general ones. This genome's genes are matched to them by orthology.
Class: Pathway map

## Deoxyribonucleotide biosynthesis, ADP/GDP/CDP/UDP => dATP/dGTP/dCTP/dUTP (module M00053, complete in this genome)
(1) ADP => dADP. dADP + Thioredoxin disulfide + H2O <=> Thioredoxin + ADP (R02017, EC 1.17.4.1). Catalysed by ribonucleoside-diphosphate reductase alpha chain: A284_09655; ribonucleoside-diphosphate reductase beta chain: nrdF (A284_09650).
(2) dADP <=> dATP. ATP + dADP <=> ADP + dATP (R01137, EC 2.7.4.6). Catalysed by nucleoside-diphosphate kinase: ndk (A284_06335).
(3) New starting compound: GDP => dGDP. dGDP + Thioredoxin disulfide + H2O <=> GDP + Thioredoxin (R02019, EC 1.17.4.1). Catalysed by ribonucleoside-diphosphate reductase alpha chain: A284_09655; ribonucleoside-diphosphate reductase beta chain: nrdF.
(4) dGDP <=> dGTP. ATP + dGDP <=> ADP + dGTP (R01857, EC 2.7.4.6). Catalysed by nucleoside-diphosphate kinase: ndk.
(5) New starting compound: CDP => dCDP. dCDP + Thioredoxin disulfide + H2O <=> Thioredoxin + CDP (R02024, EC 1.17.4.1). Catalysed by ribonucleoside-diphosphate reductase alpha chain: A284_09655; ribonucleoside-diphosphate reductase beta chain: nrdF.
(6) dCDP <=> dCTP. ATP + dCDP <=> ADP + dCTP (R02326, EC 2.7.4.6). Catalysed by nucleoside-diphosphate kinase: ndk.
(7) New starting compound: UDP <=> dUDP. dUDP + Thioredoxin disulfide + H2O <=> Thioredoxin + UDP (R02018, EC 1.17.4.1). Catalysed by ribonucleoside-diphosphate reductase alpha chain: A284_09655; ribonucleoside-diphosphate reductase beta chain: nrdF.
(8) dUDP <=> dUTP. ATP + dUDP <=> ADP + dUTP (R02331, EC 2.7.4.6). Catalysed by nucleoside-diphosphate kinase: ndk.

## Pyrimidine deoxyribonucleotide biosynthesis, UDP => dTTP (module M00938, complete in this genome)
(1) UDP <=> dUDP. Reaction R02018 (A284_09655, nrdF), as in step 7 of module M00053.
(2) dUDP <=> dUTP. Reaction R02331 (ndk), as in step 8 of module M00053.
(3) dUTP => dUMP. dUTP + H2O <=> dUMP + Diphosphate (R02100, EC 3.6.1.23). Catalysed by dUTP diphosphatase: A284_07945.
(4) dUMP => dTMP. dUMP + 5,10-Methylenetetrahydrofolate <=> Dihydrofolate + dTMP (R02101, EC 2.1.1.45). Catalysed by thymidylate synthase: thyA (A284_06505).
(5) dTMP => dTDP. ATP + dTMP <=> ADP + dTDP (R02094, EC 2.7.4.9). Catalysed by dTMP kinase: tmk (A284_10940).
(6) dTDP <=> dTTP. ATP + dTDP <=> ADP + dTTP (R02093, EC 2.7.4.6). Catalysed by nucleoside-diphosphate kinase: ndk.

## Guanine ribonucleotide biosynthesis, IMP => GDP,GTP (module M00050, complete in this genome)
(1) IMP => Xanthosine 5'-phosphate. IMP + NAD+ + H2O <=> Xanthosine 5'-phosphate + NADH + H+ (R01130, EC 1.1.1.205). Catalysed by IMP dehydrogenase: A284_11180.
(2) Xanthosine 5'-phosphate => GMP. ATP + Xanthosine 5'-phosphate + Ammonia <=> AMP + Diphosphate + GMP (R01230, EC 6.3.5.2). Catalysed by GMP synthase (glutamine-hydrolysing): guaA (A284_11175). Alternatively: ATP + Xanthosine 5'-phosphate + L-Glutamine + H2O <=> AMP + Diphosphate + GMP + L-Glutamate (R01231, EC 6.3.5.2). Catalysed by GMP synthase (glutamine-hydrolysing): guaA.
(3) GMP <=> GDP. ATP + GMP <=> ADP + GDP (R00332, EC 2.7.4.8). Catalysed by guanylate kinase: gmk (A284_07565).
(4) GDP <=> GTP. ATP + GDP <=> ADP + GTP (R00330, EC 2.7.4.6). Catalysed by nucleoside-diphosphate kinase: ndk.

## Pyrimidine ribonucleotide biosynthesis, UMP => UDP/UTP,CDP/CTP (module M00052, complete in this genome)
(1) UMP <=> UDP. ATP + UMP <=> ADP + UDP (R00158, EC 2.7.4.22). Catalysed by uridylate kinase: pyrH (A284_07330).
(2) UDP <=> UTP. ATP + UDP <=> ADP + UTP (R00156, EC 2.7.4.6). Catalysed by nucleoside-diphosphate kinase: ndk.
(3) UTP => CTP. ATP + UTP + Ammonia <=> ADP + Orthophosphate + CTP (R00571, EC 6.3.4.2). Catalysed by CTP synthase: pyrG (A284_03830). Alternatively: ATP + UTP + L-Glutamine + H2O <=> ADP + Orthophosphate + CTP + L-Glutamate (R00573, EC 6.3.4.2). Catalysed by CTP synthase: pyrG.
(4) CTP <=> CDP. ATP + CDP <=> ADP + CTP (R00570, EC 2.7.4.6). Catalysed by nucleoside-diphosphate kinase: ndk.

## Adenine ribonucleotide biosynthesis, IMP => ADP,ATP (module M00049, complete in this genome)
(1) IMP => N6-(1,2-Dicarboxyethyl)-AMP. GTP + IMP + L-Aspartate <=> GDP + Orthophosphate + N6-(1,2-Dicarboxyethyl)-AMP (R01135, EC 6.3.4.4). Catalysed by adenylosuccinate synthase: A284_00090.
(2) N6-(1,2-Dicarboxyethyl)-AMP => AMP. N6-(1,2-Dicarboxyethyl)-AMP <=> Fumarate + AMP (R01083, EC 4.3.2.2). Catalysed by adenylosuccinate lyase: A284_04455.
(3) AMP <=> ADP. ATP + AMP <=> 2 ADP (R00127, EC 2.7.4.3). Catalysed by adenylate kinase: adk (A284_03420).
(4) ADP <=> ATP. ATP + NDP <=> ADP + Nucleoside triphosphate (R00331, EC 2.7.4.6). Catalysed by nucleoside-diphosphate kinase: ndk.

## Adenine ribonucleotide degradation, AMP => Urate (module M00958, partly present)
(1) AMP => IMP. Reaction R00181. No gene is listed for this step.
(2) IMP => Inosine. IMP + H2O <=> Inosine + Orthophosphate (R01126, EC 3.1.3.5). Catalysed by 5'-nucleotidase / UDP-sugar diphosphatase: A284_10540.
(3) From the substrate of step 1: AMP => Adenosine. AMP + H2O <=> Adenosine + Orthophosphate (R00183, EC 3.1.3.5). Catalysed by 5'-nucleotidase / UDP-sugar diphosphatase: A284_10540.
(4) Adenosine => Inosine. Adenosine + H2O <=> Inosine + Ammonia (R01560, EC 3.5.4.4). Catalysed by purine-nucleoside/S-methyl-5'-thioadenosine phosphorylase / adenosine deaminase: A284_07680.
(5) Inosine <=> Hypoxanthine. Inosine + Orthophosphate <=> Hypoxanthine + alpha-D-Ribose 1-phosphate (R01863, EC 2.4.2.1). Catalysed by purine-nucleoside phosphorylase: deoD (A284_03770); purine-nucleoside/S-methyl-5'-thioadenosine phosphorylase / adenosine deaminase: A284_07680.
(6) Hypoxanthine => Xanthine. Reaction R01768 or R01769. No gene is listed for this step.
(7) Xanthine => Urate. Reaction R02103 or R02107. No gene is listed for this step.

## Guanine ribonucleotide degradation, GMP => Urate (module M00959, partly present)
(1) GMP => Guanosine. GMP + H2O <=> Guanosine + Orthophosphate (R01227, EC 3.1.3.5). Catalysed by 5'-nucleotidase / UDP-sugar diphosphatase: A284_10540.
(2) Guanosine <=> Guanine. Guanosine + Orthophosphate <=> Guanine + alpha-D-Ribose 1-phosphate (R02147, EC 2.4.2.1). Catalysed by purine-nucleoside phosphorylase: deoD; purine-nucleoside/S-methyl-5'-thioadenosine phosphorylase / adenosine deaminase: A284_07680.
(3) Guanine => Xanthine. Reaction R01676. No gene is listed for this step.
(4) Xanthine => Urate. Reaction R02103 or R02107. No gene is listed for this step.

## Further reactions
  Adenine <=> AMP. AMP + Diphosphate <=> Adenine + 5-Phospho-alpha-D-ribose 1-diphosphate (R00190, EC 2.4.2.7). Catalysed by adenine phosphoribosyltransferase: A284_05570.
  Hypoxanthine => IMP. IMP + Diphosphate <=> Hypoxanthine + 5-Phospho-alpha-D-ribose 1-diphosphate (R01132, EC 2.4.2.8). Catalysed by hypoxanthine phosphoribosyltransferase: A284_10800.
  GMP => IMP. IMP + Ammonia + NADP+ <=> GMP + NADPH + H+ (R01134, EC 1.7.1.7). Catalysed by GMP reductase: A284_06945.
  Deoxyguanosine => dGMP. ATP + Deoxyguanosine <=> ADP + dGMP (R01967, EC 2.7.1.113). Catalysed by deoxyguanosine kinase: A284_10515.
  dGMP => Deoxyguanosine. dGMP + H2O <=> Deoxyguanosine + Orthophosphate (R01968, EC 3.1.3.5). Catalysed by 5'-nucleotidase / UDP-sugar diphosphatase: A284_10540.
  Deoxyguanosine <=> Guanine. Deoxyguanosine + Orthophosphate <=> Guanine + 2-Deoxy-D-ribose 1-phosphate (R01969, EC 2.4.2.1). Catalysed by purine-nucleoside phosphorylase: deoD.
  Guanine => GMP. GMP + Diphosphate <=> Guanine + 5-Phospho-alpha-D-ribose 1-diphosphate (R01229, EC 2.4.2.22, 2.4.2.8). Catalysed by hypoxanthine phosphoribosyltransferase: A284_10800; xanthine phosphoribosyltransferase: A284_11190.
  dGMP <=> dGDP. ATP + dGMP <=> ADP + dGDP (R02090, EC 2.7.4.8). Catalysed by guanylate kinase: gmk.
  Uracil => UMP. UMP + Diphosphate <=> Uracil + 5-Phospho-alpha-D-ribose 1-diphosphate (R00966, EC 2.4.2.9). Catalysed by uracil phosphoribosyltransferase: upp (A284_03905); pyrimidine operon attenuation protein / uracil phosphoribosyltransferase: A284_07620.
  UMP => Uridine. UMP + H2O <=> Uridine + Orthophosphate (R00963, EC 3.1.3.5). Catalysed by 5'-nucleotidase / UDP-sugar diphosphatase: A284_10540.
  Uridine => UMP. ATP + Uridine <=> ADP + UMP (R00964, EC 2.7.1.48). Catalysed by uridine kinase: A284_05685.
  Uridine => UMP. GTP + Uridine <=> GDP + UMP (R00968, EC 2.7.1.48). Catalysed by uridine kinase: A284_05685.
  Uridine <=> Uracil. Uridine + Orthophosphate <=> Uracil + alpha-D-Ribose 1-phosphate (R01876, EC 2.4.2.2). Catalysed by pyrimidine-nucleoside phosphorylase: A284_03780.
  CMP => Cytidine. CMP + H2O <=> Cytidine + Orthophosphate (R00511, EC 3.1.3.5). Catalysed by 5'-nucleotidase / UDP-sugar diphosphatase: A284_10540.
  Cytidine => CMP. ATP + Cytidine <=> ADP + CMP (R00513, EC 2.7.1.48). Catalysed by uridine kinase: A284_05685.
  CMP <=> CDP. ATP + CMP <=> ADP + CDP (R00512, EC 2.7.4.25). Catalysed by CMP/dCMP kinase: cmk (A284_06295).
  Cytidine => CMP. GTP + Cytidine <=> GDP + CMP (R00517, EC 2.7.1.48). Catalysed by uridine kinase: A284_05685.
  Cytidine => Uridine. Cytidine + H2O <=> Uridine + Ammonia (R01878, EC 3.5.4.5). Catalysed by cytidine deaminase: A284_05875.
  Cytidine <=> Cytosine. Cytidine + Orthophosphate <=> Cytosine + alpha-D-Ribose 1-phosphate (R02296, EC 2.4.2.2). Catalysed by pyrimidine-nucleoside phosphorylase: A284_03780.
  dCMP => dUMP. dCMP + H2O <=> dUMP + Ammonia (R01663, EC 3.5.4.12). Catalysed by dCMP deaminase: A284_05775.
  dUMP => dUDP. ATP + dUMP <=> ADP + dUDP (R02098, EC 2.7.4.9). Catalysed by dTMP kinase: tmk.
  dUMP => Deoxyuridine. dUMP + H2O <=> Deoxyuridine + Orthophosphate (R02102, EC 3.1.3.5). Catalysed by 5'-nucleotidase / UDP-sugar diphosphatase: A284_10540.
  Deoxyuridine => dUMP. ATP + Deoxyuridine <=> ADP + dUMP (R02099, EC 2.7.1.21). Catalysed by thymidine kinase: A284_03870.
  dCMP => Deoxycytidine. dCMP + H2O <=> Deoxycytidine + Orthophosphate (R01664, EC 3.1.3.5). Catalysed by 5'-nucleotidase / UDP-sugar diphosphatase: A284_10540.
  Deoxycytidine => dCMP. ATP + Deoxycytidine <=> ADP + dCMP (R01666, EC 2.7.1.74). Catalysed by deoxyadenosine/deoxycytidine kinase: A284_10520.
  dCMP <=> dCDP. ATP + dCMP <=> ADP + dCDP (R01665, EC 2.7.4.25). Catalysed by CMP/dCMP kinase: cmk.
  Deoxycytidine => Deoxyuridine. Deoxycytidine + H2O <=> Deoxyuridine + Ammonia (R02485, EC 3.5.4.5). Catalysed by cytidine deaminase: A284_05875.
  dTMP => Thymidine. dTMP + H2O <=> Thymidine + Orthophosphate (R01569, EC 3.1.3.5). Catalysed by 5'-nucleotidase / UDP-sugar diphosphatase: A284_10540.
  Thymidine => dTMP. ATP + Thymidine <=> ADP + dTMP (R01567, EC 2.7.1.21). Catalysed by thymidine kinase: A284_03870.
  Thymidine <=> Thymine. Thymidine + Orthophosphate <=> Thymine + 2-Deoxy-D-ribose 1-phosphate (R01570, EC 2.4.2.2). Catalysed by pyrimidine-nucleoside phosphorylase: A284_03780.
  Adenosine <=> Adenine. Adenosine + Orthophosphate <=> Adenine + alpha-D-Ribose 1-phosphate (R01561, EC 2.4.2.1). Catalysed by purine-nucleoside phosphorylase: deoD; purine-nucleoside/S-methyl-5'-thioadenosine phosphorylase / adenosine deaminase: A284_07680.
  Xanthine => Xanthosine 5'-phosphate. Xanthosine 5'-phosphate + Diphosphate <=> Xanthine + 5-Phospho-alpha-D-ribose 1-diphosphate (R02142, EC 2.4.2.22, 2.4.2.8). Catalysed by hypoxanthine phosphoribosyltransferase: A284_10800; xanthine phosphoribosyltransferase: A284_11190.
  Xanthosine 5'-phosphate => Xanthosine. Xanthosine 5'-phosphate + H2O <=> Xanthosine + Orthophosphate (R02719, EC 3.1.3.5). Catalysed by 5'-nucleotidase / UDP-sugar diphosphatase: A284_10540.
  Xanthosine <=> Xanthine. Xanthosine + Orthophosphate <=> Xanthine + alpha-D-Ribose 1-phosphate (R02297, EC 2.4.2.1). Catalysed by purine-nucleoside phosphorylase: deoD.
  ATP => dATP. ATP + Formate <=> dATP + CO2 + H2O (R11634, EC 1.1.98.6). Catalysed by ribonucleoside-triphosphate reductase (formate): A284_01350.
  GTP => dGTP. GTP + Formate <=> dGTP + CO2 + H2O (R11633, EC 1.1.98.6). Catalysed by ribonucleoside-triphosphate reductase (formate): A284_01350.
  UTP => dUTP. UTP + Formate <=> dUTP + CO2 + H2O (R11635, EC 1.1.98.6). Catalysed by ribonucleoside-triphosphate reductase (formate): A284_01350.
  CTP => dCTP. CTP + Formate <=> dCTP + CO2 + H2O (R11636, EC 1.1.98.6). Catalysed by ribonucleoside-triphosphate reductase (formate): A284_01350.
  XTP => Xanthosine 5'-phosphate. XTP + H2O <=> Xanthosine 5'-phosphate + Diphosphate (R02720, EC 3.6.1.66). Catalysed by XTP/dITP diphosphohydrolase: A284_08115.
  dIDP <=> dITP. ATP + dIDP <=> ADP + dITP (R03530, EC 2.7.4.6). Catalysed by nucleoside-diphosphate kinase: ndk.
  dITP => 2'-Deoxyinosine 5'-phosphate. dITP + H2O <=> 2'-Deoxyinosine 5'-phosphate + Diphosphate (R03531, EC 3.6.1.66). Catalysed by XTP/dITP diphosphohydrolase: A284_08115.
  2'-Deoxyinosine 5'-phosphate => Deoxyinosine. 2'-Deoxyinosine 5'-phosphate + H2O <=> Deoxyinosine + Orthophosphate (R12958, EC 3.1.3.5). Catalysed by 5'-nucleotidase / UDP-sugar diphosphatase: A284_10540.
  Deoxyinosine <=> Hypoxanthine. Deoxyinosine + Orthophosphate <=> Hypoxanthine + 2-Deoxy-D-ribose 1-phosphate (R02748, EC 2.4.2.1). Catalysed by purine-nucleoside phosphorylase: deoD.
  IDP <=> ITP. ATP + IDP <=> ADP + ITP (R00722, EC 2.7.4.6). Catalysed by nucleoside-diphosphate kinase: ndk.
  dAMP <=> dADP. ATP + dAMP <=> ADP + dADP (R01547, EC 2.7.4.3). Catalysed by adenylate kinase: adk.
  dAMP => Deoxyadenosine. dAMP + H2O <=> Deoxyadenosine + Orthophosphate (R02088, EC 3.1.3.5). Catalysed by 5'-nucleotidase / UDP-sugar diphosphatase: A284_10540.
  Deoxyadenosine => dAMP. ATP + Deoxyadenosine <=> ADP + dAMP (R02089, EC 2.7.1.76). Catalysed by deoxyadenosine/deoxycytidine kinase: A284_10520.
  Deoxyadenosine <=> Adenine. Deoxyadenosine + Orthophosphate <=> Adenine + 2-Deoxy-D-ribose 1-phosphate (R02557, EC 2.4.2.1). Catalysed by purine-nucleoside phosphorylase: deoD.

## Modules complete in this genome
  Adenine ribonucleotide biosynthesis, IMP => ADP,ATP (M00049)
  Guanine ribonucleotide biosynthesis, IMP => GDP,GTP (M00050)
  Pyrimidine ribonucleotide biosynthesis, UMP => UDP/UTP,CDP/CTP (M00052)
  Deoxyribonucleotide biosynthesis, ADP/GDP/CDP/UDP => dATP/dGTP/dCTP/dUTP (M00053)
  Pyrimidine deoxyribonucleotide biosynthesis, UDP => dTTP (M00938)
